One subsystem of Path2Models BMID000000140834, a genome-scale metabolic model of Synechococcus sp. (strain ATCC 27264 / PCC 7002 / PR-6): 23 reactions and 25 genes.
The model assigns no subsystems; reactions are grouped by the KEGG pathway of their KEGG reaction, so a group may be only a fragment of its pathway. Arrows are two-way because the pipeline did not curate directions.

1. 10-Formyltetrahydrofolate:L-methionyl-tRNA N-formyltransferase, EC 2.1.2.9
   (6S)-5,6,7,8-tetrahydrofolate + N-formylmethionyl-tRNA(fMet) <=> 10-formyltetrahydrofolate(2-) + Met-tRNA(Met)  (intracellular)
   Genes: SYNPCC7002_A1653

2. L-Methionine:tRNAMet ligase (AMP-forming), EC 6.1.1.10
   H(+) + diphosphate(3-) + AMP + Met-tRNA(Met) <=> ATP + L-methionine zwitterion + tRNA(Met)  (intracellular)
   Genes: SYNPCC7002_A2706

3. L-Cysteine:tRNA(Cys) ligase (AMP-forming), EC 6.1.1.16
   H(+) + ATP + L-cysteine zwitterion + tRNA(Cys) <=> diphosphate(3-) + AMP + L-cysteinyl-tRNA(Cys)  (intracellular)
   Genes: SYNPCC7002_A2873

4. L-glutamate:tRNA(Glu) ligase (AMP-forming), EC 6.1.1.17, 6.1.1.24
   ATP + L-glutamate + tRNA(Glu) <=> diphosphate(3-) + AMP + L-glutamyl-tRNA(Glu)  (intracellular)
   Genes: SYNPCC7002_A1394

5. Glu-tRNA(Gln):L-glutamine amido-ligase(ADP-forming), EC 6.3.5.7
   H2O + ATP + L-glutamine zwitterion + L-glutamyl-tRNA(Glu) <=> 2 H(+) + ADP + L-glutamate + Gln-tRNA(Gln) + phosphate  (intracellular)
   Genes: SYNPCC7002_A1025 or SYNPCC7002_A1565 or SYNPCC7002_A2536

6. Asp-tRNA(Asn):L-glutamine amido-ligase (ADP-forming), EC 6.3.5.6
   H2O + ATP + L-glutamine zwitterion + L-aspartyl-tRNA(Asn) <=> 2 H(+) + ADP + L-glutamate + Asn-tRNA(Asn) + phosphate  (intracellular)
   Genes: SYNPCC7002_A1025 or SYNPCC7002_A1565 or SYNPCC7002_A2536

7. L-Asparagine:tRNA(Asn) ligase (AMP-forming), EC 6.1.1.22
   H(+) + diphosphate(3-) + AMP + Asn-tRNA(Asn) <=> L-asparagine zwitterion + ATP + tRNA(Asn)  (intracellular)
   Genes: SYNPCC7002_A2468

8. L-Isoleucine:tRNA(Ile) ligase (AMP-forming), EC 6.1.1.5
   H(+) + diphosphate(3-) + AMP + L-isoleucyl-tRNA(Ile) <=> L-isoleucine zwitterion + ATP + tRNA(Ile)  (intracellular)
   Genes: SYNPCC7002_A1756

9. L-Histidine:tRNA(His) ligase (AMP-forming), EC 6.1.1.21
   H(+) + diphosphate(3-) + AMP + L-histidyl-tRNA(His) <=> L-histidine zwitterion + ATP + tRNA(His)  (intracellular)
   Genes: SYNPCC7002_A2275

10. L-Phenylalanine:tRNA(Ala) ligase (AMP-forming), EC 6.1.1.20
   H(+) + diphosphate(3-) + AMP + L-phenylalanyl-tRNA(Phe) <=> ATP + tRNA(Phe) + L-phenylalanine  (intracellular)
   Genes: SYNPCC7002_A0447 or SYNPCC7002_A0493

11. L-Arginine:tRNA(Arg) ligase (AMP-forming), EC 6.1.1.19
   2 H(+) + diphosphate(3-) + AMP + Arg-tRNA(Arg) <=> ATP + L-argininium(1+) + tRNA(Arg)  (intracellular)
   Genes: SYNPCC7002_A0599

12. glycine:tRNA(Gly) ligase (AMP-forming), EC 6.1.1.14
   H(+) + diphosphate(3-) + AMP + glycyl-tRNA(Gly) <=> glycine + ATP + tRNA(Gly)  (intracellular)
   Genes: SYNPCC7002_A0387 or SYNPCC7002_A2456

13. L-Aspartate:tRNA(Asp) ligase (AMP-forming), EC 6.1.1.12, 6.1.1.23
   ATP + L-aspartate(1-) + tRNA(Asp) <=> diphosphate(3-) + AMP + L-aspartyl-tRNA(Asn)  (intracellular)
   Genes: SYNPCC7002_A0422

14. L-Serine:tRNA(Ser) ligase (AMP-forming), EC 6.1.1.11
   H(+) + diphosphate(3-) + AMP + L-seryl-tRNA(Ser) <=> ATP + L-serine + tRNA(Ser)  (intracellular)
   Genes: SYNPCC7002_A2328

15. L-serine:tRNASec ligase (AMP-forming), EC 6.1.1.11
   H(+) + ATP + L-serine + tRNA(Sec) <=> diphosphate(3-) + AMP + L-seryl-tRNA(Sec)  (intracellular)
   Genes: SYNPCC7002_A2328

16. L-Valine:tRNAVal ligase (AMP-forming), EC 6.1.1.9
   H(+) + diphosphate(3-) + AMP + L-valyl-tRNA(Val) <=> L-valine zwitterion + ATP + tRNA(Val)  (intracellular)
   Genes: SYNPCC7002_A1216

17. L-Alanine:tRNA(Ala) ligase (AMP-forming), EC 6.1.1.7
   H(+) + diphosphate(3-) + AMP + Ala-tRNA(Ala) <=> ATP + L-alanine zwitterion + tRNA(Ala)  (intracellular)
   Genes: SYNPCC7002_A1672

18. L-Lysine:tRNALys ligase (AMP-forming), EC 6.1.1.6
   H(+) + ATP + L-lysinium(1+) + MNXM95609 <=> diphosphate(3-) + AMP + L-lysyl-tRNA(Lys)  (intracellular)
   Genes: SYNPCC7002_A0035

19. L-Leucine:tRNA(Leu) ligase (AMP-forming), EC 6.1.1.4
   H(+) + diphosphate(3-) + AMP + Leu-tRNA(Leu) <=> L-leucine zwitterion + ATP + tRNA(Leu)  (intracellular)
   Genes: SYNPCC7002_A1694

20. L-Threonine:tRNA(Thr) ligase (AMP-forming), EC 6.1.1.3
   H(+) + diphosphate(3-) + AMP + L-threonyl-tRNA(Thr) <=> L-threonine zwitterion + ATP + tRNA(Thr)  (intracellular)
   Genes: SYNPCC7002_A0628

21. L-Tryptophan -tRNA(Trp) ligase (AMP-forming), EC 6.1.1.2
   H(+) + diphosphate(3-) + AMP + L-tryptophyl-tRNA(Trp) <=> ATP + tRNA(Trp) + L-tryptophan zwitterion  (intracellular)
   Genes: SYNPCC7002_A0037

22. L-Tyrosine:tRNA(Tyr) ligase (AMP-forming), EC 6.1.1.1
   H(+) + diphosphate(3-) + AMP + L-tyrosyl-tRNA(Tyr) <=> ATP + L-tyrosine zwitterion + tRNA(Tyr)  (intracellular)
   Genes: SYNPCC7002_A1609

23. L-proline:tRNA(Pro) ligase (AMP-forming), EC 6.1.1.15
   H(+) + diphosphate(3-) + AMP + L-prolyl-tRNA(Pro) <=> L-proline + ATP + tRNA(Pro)  (intracellular)
   Genes: SYNPCC7002_A1656

Subsystem: Aminoacyl-tRNA biosynthesis